Terpenoid backbone biosynthesis in Bacillus cereus VD169
Subsystem of AGORA2 Bacillus cereus VD169, a genome-scale metabolic model of Bacillus cereus VD169, version 2.01. It holds 18 reactions and 21 genes.

reaction | equation | compartment | EC | gene rule | PMID
1-deoxy-D-xylulose 5-phosphate synthase | Glyceraldehyde 3-phosphate + proton + Pyruvate => Carbon dioxide + 1-deoxy-D-xylulose 5-phosphate | cytosol | 4.1.3.37 | 1053241.3.3886.peg | -
1-deoxy-D-xylulose reductoisomerase, reversible | 1-deoxy-D-xylulose 5-phosphate + proton + Nicotinamide adenine dinucleotide phosphate - reduced <=> 2-C-methyl-D-erythritol 4-phosphate + Nicotinamide adenine dinucleotide phosphate | cytosol | 1.1.1.267 | (IKA_RS15400 or IKA_RS17805) or (WP_000790373.1 or WP_000241814.1) | -
2-C-methyl-D-erythritol 4-phosphate cytidylyltransferase | 2-C-methyl-D-erythritol 4-phosphate + CTP + proton => 4-(cytidine 5-diphospho)-2-C-methyl-D-erythritol + Diphosphate | cytosol | 2.7.7.60 | WP_000288284.1 or IKA_RS00050 | -
4-(cytidine 5-diphospho)-2-C-methyl-D-erythritol kinase | 4-(cytidine 5-diphospho)-2-C-methyl-D-erythritol + ATP => 2-phospho-4-(cytidine 5-diphospho)-2-C-methyl-D-erythritol + ADP + proton | cytosol | 2.7.1.148 | IKA_RS26535 | -
2-C-methyl-D-erythritol 2,4-cyclodiphosphate synthase | 2-phospho-4-(cytidine 5-diphospho)-2-C-methyl-D-erythritol => 2-C-methyl-D-erythritol 2,4-cyclodiphosphate + CMP | cytosol | 4.6.1.12 | WP_000488386.1 or IKA_RS00055 | -
2C-methyl-D-erythritol 2,4 cyclodiphosphate dehydratase | 2-C-methyl-D-erythritol 2,4-cyclodiphosphate + Nicotinamide adenine dinucleotide - reduced => 1-hydroxy-2-methyl-2-(E)-butenyl 4-diphosphate + Water + Nicotinamide adenine dinucleotide | cytosol | 1.17.7.1 | IKA_RS20175 | -
1-hydroxy-2-methyl-2-(E)-butenyl 4-diphosphate reductase (dmpp) | 1-hydroxy-2-methyl-2-(E)-butenyl 4-diphosphate + proton + Nicotinamide adenine dinucleotide - reduced => Dimethylallyl diphosphate + Water + Nicotinamide adenine dinucleotide | cytosol | 1.17.1.2 | WP_000706662.1 or IKA_RS20220 | -
4-hydroxy-3-methylbut-2-enyl diphosphate reductase (NADP), reversible | 1-hydroxy-2-methyl-2-(E)-butenyl 4-diphosphate + proton + Nicotinamide adenine dinucleotide phosphate - reduced <=> Dimethylallyl diphosphate + Water + Nicotinamide adenine dinucleotide phosphate | cytosol | 1.17.1.2 | WP_000706662.1 or IKA_RS20220 | -
dimethylallyl-diphosphate:leachianone-G 2-dimethylallyltransferase | Dimethylallyl diphosphate + Leachianone G <=> Diphosphate + Sophoraflavanone G | cytosol | - | IKA_RS17275 | -
dimethylallyl-diphosphate:naringenin 8-dimethylallyltransferase | Dimethylallyl diphosphate + Naringenin <=> Flavaprenin + Diphosphate | cytosol | - | IKA_RS14595 or WP_000526089.1 or IKA_RS23305 | -
1-hydroxy-2-methyl-2-(E)-butenyl 4-diphosphate reductase (ipdp) | 1-hydroxy-2-methyl-2-(E)-butenyl 4-diphosphate + proton + Nicotinamide adenine dinucleotide - reduced => Water + Isopentenyl diphosphate + Nicotinamide adenine dinucleotide | cytosol | 1.17.1.2 | WP_000706662.1 or IKA_RS20220 | -
geranylgeranyltranstransferase | 2-trans,6-trans,10-trans-geranylgeranyl diphosphate(3-) + Isopentenyl diphosphate => all-trans-Pentaprenyl diphosphate + Diphosphate | cytosol | 2.5.1.81 | (IKA_RS07060 or WP_000776077.1) or IKA_RS07050 | -
trans-pentaprenyltranstransferase | Isopentenyl diphosphate + all-trans-Pentaprenyl diphosphate => all-trans-Hexaprenyl diphosphate + Diphosphate | cytosol | 2.5.1.90 | (IKA_RS07060 or WP_000776077.1) or IKA_RS07050 | -
trans-hexaprenyltranstransferase | all-trans-Hexaprenyl diphosphate + Isopentenyl diphosphate => all-trans-Heptaprenyl diphosphate + Diphosphate | cytosol | 2.5.1.30 | (IKA_RS07060 or WP_000776077.1) and IKA_RS07050 | -
all-trans-Heptaprenyltransferase | all-trans-Heptaprenyl diphosphate + Isopentenyl diphosphate => all-trans-Octaprenyl diphosphate + Diphosphate | cytosol | 2.5.1.90 | - | -
prenyl transferase | Farnesyl diphosphate + 4 Isopentenyl diphosphate => all-trans-Heptaprenyl diphosphate + 4 Diphosphate | cytosol | 2.5.1.30 | - | -
isopentenyl-diphosphateNAD(P)+ oxidoreductase | 1-hydroxy-2-methyl-2-(E)-butenyl 4-diphosphate + proton + Nicotinamide adenine dinucleotide phosphate - reduced => Water + Isopentenyl diphosphate + Nicotinamide adenine dinucleotide phosphate | cytosol | 1.17.1.2 | WP_000706662.1 or IKA_RS20220 | -
S-prenyl-L-cysteine:oxygen oxidoreductase | Water + O2 + Prenyl-L-cysteine => L-cysteine + Hydrogen peroxide + Prenal | cytosol | - | WP_001291892.1 | -

Genes: IKA_RS26535, WP_000706662.1, IKA_RS20220, IKA_RS15400, IKA_RS17805, WP_000790373.1, WP_000241814.1, 1053241.3.3886.peg, IKA_RS07060, WP_000776077.1, IKA_RS07050, IKA_RS17275, IKA_RS20175, WP_000488386.1, IKA_RS00055, WP_000288284.1, IKA_RS00050, IKA_RS14595, WP_000526089.1, IKA_RS23305, WP_001291892.1